Thiamine metabolism in Saccharomyces cerevisiae S288C
Subsystem of The Consensus Genome-Scale Metabolic Model of Yeast (hongzhonglu/digital_cell_course), a genome-scale metabolic model of Saccharomyces cerevisiae S288C. It holds 12 reactions and 7 genes.

1. 4-amino-5-hydroxymethyl-2-methylpyrimidine synthetase
   5'-phosphoribosyl-5-aminoimidazole -> 4-amino-5-hydroxymethyl-2-methylpyrimidine + glycolaldehyde + H+ + phosphate  (cytoplasm)
   Genes: THI5
   Note: model.S(601,2491) curated (PR #222)

2. hydroxymethylpyrimidine kinase (ATP), EC 2.7.1.49, 2.7.4.7
   4-amino-5-hydroxymethyl-2-methylpyrimidine + ATP -> 4-amino-2-methyl-5-phosphomethylpyrimidine + ADP + H+  (cytoplasm)
   Genes: THI20 or THI21 or THI22

3. phosphomethylpyrimidine kinase, EC 2.7.1.49, 2.7.4.7
   4-amino-2-methyl-5-phosphomethylpyrimidine + ATP -> 4-amino-2-methyl-5-diphosphomethylpyrimidine + ADP  (cytoplasm)
   Genes: THI20 or THI21 or THI22
   Evidence: PMID 10383756

4. thiamine-phosphate diphosphorylase, EC 2.5.1.3, 2.7.1.50
   4-amino-2-methyl-5-diphosphomethylpyrimidine + 4-methyl-5-(2-phosphonooxyethyl)thiazole + H+ -> diphosphate + TMP  (cytoplasm)
   Genes: THI6

5. thiamine-phosphate kinase
   ATP + TMP -> ADP + TDP  (cytoplasm)

6. thiamine phosphate synthase, EC 2.5.1.3
   4-amino-2-methyl-5-diphosphomethylpyrimidine + 2 H+ + 2-(2-carboxy-4-methylthiazol-5-yl)ethyl phosphate <-> carbon dioxide + diphosphate + TMP  (cytoplasm)
   Genes: THI6
   Note: New rxns from databases curation (PR #304)

7. thiaminase
   H2O + thiamine -> 4-amino-5-hydroxymethyl-2-methylpyrimidine + 5-(2-hydroxyethyl)-4-methylthiazole + H+  (cytoplasm)

8. hydroxyethylthiazole kinase, EC 2.5.1.3, 2.7.1.50
   5-(2-hydroxyethyl)-4-methylthiazole + ATP -> 4-methyl-5-(2-phosphonooxyethyl)thiazole + ADP + H+  (cytoplasm)
   Genes: THI6

9. thiazole phosphate synthesis (ribose 5-phosphate)
   H+ + L-cysteine + L-glycine + O-acetyl-L-homoserine + ribose-5-phosphate -> 4-methyl-5-(2-phosphonooxyethyl)thiazole + acetate + ammonium + carbon dioxide + gamma-aminobutyrate + 3 H2O + pyruvate  (cytoplasm)

10. thiazole phosphate synthesis (xylulose 5-phosphate)
   D-xylulose 5-phosphate + H+ + L-cysteine + L-glycine + O-acetyl-L-homoserine -> 4-methyl-5-(2-phosphonooxyethyl)thiazole + acetate + ammonium + carbon dioxide + gamma-aminobutyrate + 3 H2O + pyruvate  (cytoplasm)

11. L-cysteine:sulfur-acceptor sulfurtransferase, EC 2.8.1.7
   (sulfur carrier)-H + L-cysteine <-> L-alanine + (sulfur carrier)-SH  (mitochondrion)
   Genes: NFS1
   Note: added after new annotation (PR #142)

12. Thiamine thiazole synthase (Thiazole biosynthetic enzyme)
   L-glycine + NAD + Sulfur donor <-> 3 H2O + nicotinamide + ADP-5-ethyl-4-methylthiazole-2-carboxylate  (cytoplasm)
   Genes: THI4
   Note: added after new annotation (PR #142) | MetaNetX ID curated (PR #220)

Genes: THI6, THI20, THI21, THI22, THI5, NFS1, THI4